A KEGG organism pathway
Organism: Bacillus subtilis subsp. subtilis OH 131.1 (Prokaryotes > Bacteria > Bacilli > Bacillus)
Projected from a reference pathway through KEGG orthologs, so not all of it need apply to this organism.

Genes
- Q433_03985: beta-galactosidase [K01190; EC 3.2.1.23]
- Q433_19615: beta-N-acetylglucosaminidase [K23989; EC 3.2.1.96]

Name of this pathway: Other glycan degradation - Bacillus subtilis subsp. subtilis OH 131.1
KEGG pathway bsus00511
Class: Metabolism > Glycan biosynthesis and metabolism
